Pathway: Antifolate resistance - Canis lupus dingo (dingo)
KEGG pathway clud01523
Organism: Canis lupus dingo (dingo) (Eukaryotes > Animals > Mammals > Carnivora)
Genes are placed on KEGG's reference pathway by orthology. The organism may not use every step.
Class: Human Diseases > Drug resistance: antineoplastic

Interactions and regulation (reference wiring, genes placed by orthology)
* Key: -> activation, -| inhibition, => induced expression, =| repressed expression, --- binding, -+- dissociation, ..> indirect effect, -/- lost interaction, ... state change.
* BGC 945 -| TYMS
* Plevitrexed (INN) -| TYMS
* Talotrexin ammonium (USAN) -| DHFR/112641868 [DHFR]/112642756 [DHFR]
* Trimetrexate (USAN/INN) -| DHFR/112641868 [DHFR]/112642756 [DHFR]
* CHUK/IKBKB/IKBKG -> NFKB1/RELA (indirect effect)
* NFKB1/RELA => TNF; IL1B; IL6

Genes
* 112641868: dihydrofolate reductase-like [K00287; EC 1.5.1.3]
* 112642756: dihydrofolate reductase-like [K00287; EC 1.5.1.3]
* DHFR (112653421): dihydrofolate reductase isoform X1 [K00287; EC 1.5.1.3]
* MTR (112660797): methionine synthase isoform X1 [K00548; EC 2.1.1.13]
* TYMS (112647993): thymidylate synthase [K00560; EC 2.1.1.45]
* SHMT1 (112647265): serine hydroxymethyltransferase, cytosolic [K00600; EC 2.1.2.1]
* SHMT2 (112677986): serine hydroxymethyltransferase, mitochondrial [K00600; EC 2.1.2.1]
* ATIC (112656405): bifunctional purine biosynthesis protein ATIC [K00602; EC 2.1.2.3, 3.5.4.10]
* GGH (112678516): gamma-glutamyl hydrolase [K01307; EC 3.4.19.9]
* FPGS (112677246): folylpolyglutamate synthase, mitochondrial isoform X1 [K01930; EC 6.3.2.17]
* NFKB1 (112644595): nuclear factor NF-kappa-B p105 subunit isoform X3 [K02580]
* TNF (112641287): tumor necrosis factor [K03156]
* CHUK (112672189): inhibitor of nuclear factor kappa-B kinase subunit alpha isoform X1 [K04467; EC 2.7.11.10]
* IL1B (112664386): interleukin-1 beta [K04519]
* RELA (112659193): transcription factor p65 isoform X1 [K04735]
* IL6 (112670562): interleukin-6 [K05405]
* ABCC1 (112679049): multidrug resistance-associated protein 1 [K05665; EC 7.6.2.3]
* ABCC2 (112672185): ATP-binding cassette, subfamily C (CFTR/MRP), member 2 [K05666]
* ABCC3 (112655122): ATP-binding cassette, subfamily C (CFTR/MRP), member 3 [K05667]
* ABCC5 (112662908): ATP-binding cassette, subfamily C (CFTR/MRP), member 5 [K05668]
* ABCC4 (112655884): ATP-binding cassette, subfamily C (CFTR/MRP), member 4 [K05673]
* ABCG2 (112645577): ATP-binding cassette, subfamily G (WHITE), member 2 [K05681]
* IKBKB (112656000): inhibitor of nuclear factor kappa-B kinase subunit beta isoform X2 [K07209; EC 2.7.11.10]
* IKBKG (112668352): NF-kappa-B essential modulator isoform X6 [K07210]
* GART (112661742): trifunctional purine biosynthetic protein adenosine-3 [K11787; EC 6.3.4.13, 2.1.2.2, 6.3.3.1]
* SLC19A1 (112669236): solute carrier family 19 (folate transporter), member 1 [K14609]
* SLC46A1 (112677674): MFS transporter, PCFT/HCP family, solute carrier family 46 (folate transporter), member 1 [K14613]
* MTHFR (112678116): methylenetetrahydrofolate reductase isoform X2 [K25004; EC 1.5.1.53]
